Path2Models BMID000000140282: N-Glycan biosynthesis
Organism: Magnetococcus sp. (strain MC-1)
1 reaction and 2 genes.
The model assigns no subsystems; reactions are grouped by the KEGG pathway of their KEGG reaction, so a group may be only a fragment of its pathway. Arrows are two-way because the pipeline did not curate directions.

- H(+) + GDP-alpha-D-mannose + Dolichyl phosphate ⇌ Dolichyl phosphate D-mannose + GDP(2-) in the intracellular. GDPmannose:dolichyl-phosphate O-beta-D-mannosyltransferase (EC 2.4.1.83), encoded by Mmc1_0613 or Mmc1_2869.

Genes: Mmc1_0613, Mmc1_2869